Porphyrin and chlorophyll metabolism in Desulfovibrio vulgaris (strain Hildenborough / ATCC 29579 / NCIMB 8303)
Subsystem of Path2Models BMID000000141529, a genome-scale metabolic model of Desulfovibrio vulgaris (strain Hildenborough / ATCC 29579 / NCIMB 8303). It holds 39 reactions and 29 genes.
The model assigns no subsystems; reactions are grouped by the KEGG pathway of their KEGG reaction, so a group may be only a fragment of its pathway. Arrows are two-way because the pipeline did not curate directions.

- H2O + heme b + Farnesyl diphosphate <-> diphosphate(3-) + ferroheme o in the intracellular. protoheme IX farnesyltransferase (EC 2.5.1.-), encoded by DVU1811. KEGG R07411.
- ATP + L-glutamate + tRNA(Glu) <-> diphosphate(3-) + AMP + L-glutamyl-tRNA(Glu) in the intracellular. L-glutamate:tRNA(Glu) ligase (AMP-forming) (EC 6.1.1.17, 6.1.1.24), encoded by DVU1693 or DVU2552. KEGG R05578.
- H(+) + NADPH + L-glutamyl-tRNA(Glu) <-> (S)-4-amino-5-oxopentanoic acid zwitterion + NADP(+) + tRNA(Glu) in the intracellular. L-glutamate-semialdehyde: NADP+ oxidoreductase(L-glutamyl-tRNA(Glu)-forming) (EC 1.2.1.70), encoded by DVU1461. KEGG R04109.
- 5-aminolevulinate <-> (S)-4-amino-5-oxopentanoic acid zwitterion in the intracellular. (S)-4-Amino-5-oxopentanoate 4,5-aminomutase (EC 5.4.3.8), encoded by DVU3168. KEGG R02272.
- H(+) + GTP + adenosylcobinamide phosphate(1-) <-> diphosphate(3-) + adenosylcobinamide-GDP in the intracellular. R05222 (EC 2.7.7.62), encoded by DVU1007. KEGG R05222.
- H(+) + GMP(3-) + adenosylcobalamin <-> adenosylcobinamide-GDP + alpha-ribazole in the intracellular. R05223 (EC 2.7.8.26), encoded by DVU0914. KEGG R05223.
- H2O + 4 porphobilinogen(1-) <-> 4 NH4(+) + preuroporphyrinogen(8-) in the intracellular. porphobilinogen:(4-[2-carboxyethyl]-3-[carboxymethyl]pyrrol-2-yl)methyltransferase (hydrolysing) (EC 2.5.1.61, 4.2.1.24, 4.3.1.8), encoded by DVU1890. KEGG R00084.
- H2O + uroporphyrinogen III(8-) <-> preuroporphyrinogen(8-) in the intracellular. Hydroxymethylbilane hydro-lyase(cyclizing) (EC 4.2.1.75), encoded by DVU0734. KEGG R03165.
- H(+) + 2 H2O + porphobilinogen(1-) <-> 2 5-aminolevulinate in the intracellular. 5-aminolevulinate hydro-lyase (adding 5-aminolevulinate and cyclizing; porphobilinogen-forming) (EC 4.2.1.24), encoded by DVU0856. KEGG R00036.
- H(+) + 2 H(+) + siroheme <-> Fe(2+) + sirohydrochlorin in the intracellular. S-Adenosyl-L-methionine:uroporphyrin-III C-methyltransferase (EC 4.99.1.4), encoded by DVU1463. KEGG R02864.
- 4 H(+) + 4 Fe(2+) + dioxygen <-> 4 Fe(3+) + 2 H2O in the intracellular. Fe(II):oxygen oxidoreductase (EC 1.16.3.1), encoded by DVU1568. KEGG R00078.
- H(+) + NADH(2-) + sirohydrochlorin <-> NAD(+) + dihydrosirohydrochlorin in the intracellular. S-Adenosyl-L-methionine:uroporphyrin-III C-methyltransferase (EC 1.3.1.76, 2.1.1.107), encoded by DVU1463. KEGG R03947.
- H(+) + 2 S-adenosyl-L-homocysteine + dihydrosirohydrochlorin <-> 2 S-adenosyl-L-methionine + uroporphyrinogen III(8-) in the intracellular. S-adenosyl-L-methionine:uroporphyrin-III C-methyltransferase (EC 2.1.1.107), encoded by DVU0734. KEGG R03194.
- 2 CO(2) + 2 5'-deoxyadenosine + protoporphyrinogen(2-) + 2 L-methionine zwitterion <-> 2 S-adenosyl-L-methionine + coproporphyrinogen III(4-) in the intracellular. coproporphyrinogen-III:S-adenosyl-L-methionine oxidoreductase(decarboxylating) (EC 1.3.99.22), encoded by DVU3057. KEGG R06895.
- H(+) + S-adenosyl-L-homocysteine + cobalt-factor III <-> S-adenosyl-L-methionine + cobalt-sirohydrochlorin in the intracellular. S-adenosyl-L-methionine:cobalt-factor-II C20-methyltransferase (EC 2.1.1.151), encoded by DVU0646. KEGG R05808.
- S-adenosyl-L-homocysteine + cobalt-precorrin 4 <-> S-adenosyl-L-methionine + cobalt-precorrin 3 in the intracellular. R05809 (EC 2.1.1.131), encoded by DVU3170. KEGG R05809.
- H(+) + S-adenosyl-L-homocysteine + cobalt-precorrin 5 <-> S-adenosyl-L-methionine + cobalt-precorrin 4 in the intracellular. cobalt-precorrin-4 methyltransferase (EC 2.1.1.133), encoded by DVU2748. KEGG R05810.
- H(+) + precorrin-3A(7-) + S-adenosyl-L-homocysteine <-> S-adenosyl-L-methionine + dihydrosirohydrochlorin in the intracellular. S-adenosyl-L-methionine:precorrin-4 C20-methyltransferase (EC 2.1.1.130), encoded by DVU0646. KEGG R03948.
- 2 H(+) + precorrin-4(8-) + S-adenosyl-L-homocysteine <-> precorrin-3B(7-) + S-adenosyl-L-methionine in the intracellular. S-adenosyl-L-methionine:precorrin-3B C17-methyltransferase (EC 2.1.1.131), encoded by DVU3170. KEGG R05180.
- H(+) + precorrin-5(8-) + S-adenosyl-L-homocysteine <-> precorrin-4(8-) + S-adenosyl-L-methionine in the intracellular. S-adenosyl-L-methionine:precorrin-4 C11 methyltransferase (EC 2.1.1.133), encoded by DVU2748. KEGG R05181.
- 2 H(+) + CO(2) + precorrin-8X(7-) + 2 S-adenosyl-L-homocysteine <-> 2 S-adenosyl-L-methionine + precorrin-6B in the intracellular. S-Adenosyl-L-methionine:1-precorrin-6Y C5,15-methyltransferase (C-12-decarboxylating) (EC 2.1.1.132), encoded by DVU2749. KEGG R05149.
- 2 H(+) + S-adenosyl-L-homocysteine + cobalt-precorrin-6A <-> S-adenosyl-L-methionine + Cobalt-precorrin 5B in the intracellular. S-adenosyl-L-methionine:cobalt-precorrin-5B (C1)-methyltransferase (EC 2.1.1.195), encoded by DVU2750. KEGG R07773.
- H(+) + acetaldehyde + Cobalt-precorrin 5B <-> 2 H(+) + H2O + cobalt-precorrin 5 in the intracellular. cobalt-precorrin 5A acylhydrolase (EC 3.7.1.12), encoded by DVU3169. KEGG R07772.
- H(+) + cobalt-sirohydrochlorin <-> Co(2+) + sirohydrochlorin in the intracellular. sirohydrochlorin cobalt-lyase (EC 4.99.1.3), encoded by DVU0650 or DVU1365. KEGG R05807.
- H2O + ATP + Co(2+) + hydrogenobyrinate a,c-diamide <-> 3 H(+) + ADP + phosphate + cob(II)yrinic acid a,c diamide(4-) in the intracellular. hydrogenobyrinic-acid-a,c-diamide:cobalt cobalt-ligase (ADP-forming) (EC 6.6.1.2), encoded by DVU2037. KEGG R05227.
- 2 H(+) + 2 ADP + 2 L-glutamate + 2 phosphate + cob(II)yrinic acid a,c diamide(4-) <-> cob(II)yrinate(6-) + 2 H2O + 2 ATP + 2 L-glutamine zwitterion in the intracellular. cobyrinate:L-glutamine amido-ligase (ADP-forming) (EC 6.3.5.11), encoded by DVU0405 or DVU3086. KEGG R05815.
- cob(II)yrinate(6-) <-> cobalt-precorrin-8X in the intracellular. R05814 (EC 5.4.1.2), encoded by DVU3087. KEGG R05814.
- 2 H2O + 2 ATP + 2 L-glutamine zwitterion + hydrogenobyrinate <-> 2 H(+) + 2 ADP + 2 L-glutamate + 2 phosphate + hydrogenobyrinate a,c-diamide in the intracellular. R05224 (EC 6.3.5.9), encoded by DVU0405 or DVU3086. KEGG R05224.
- 4 H(+) + 4 ADP + adenosylcobyrate + 4 L-glutamate + 4 phosphate <-> adenosylcob(III)yrinate a,c-diamide + 4 H2O + 4 ATP + 4 L-glutamine zwitterion in the intracellular. R05225 (EC 6.3.5.10), encoded by DVU0816. KEGG R05225.
- H(+) + ATP + Cob(I)yrinate a,c diamide <-> adenosylcob(III)yrinate a,c-diamide + triphosphate(4-) in the intracellular. ATP:cob(I)yrinic acid-a,c-diamide Cobeta-adenosyltransferase (EC 2.5.1.17), encoded by DVU1403. KEGG R05220.
- H(+) + cob(I)inamide + ATP <-> triphosphate(4-) + adenosylcobinamide in the intracellular. ATP:cobinamide Cobeta-adenosyltransferase (EC 2.5.1.17), encoded by DVU1403. KEGG R07268.
- H(+) + ADP + adenosylcobinamide phosphate(1-) <-> ATP + adenosylcobinamide in the intracellular. R05221 (EC 2.7.1.156), encoded by DVU1007. KEGG R05221.
- H(+) + GTP + adenosylcobinamide <-> H(+) + GDP(2-) + adenosylcobinamide phosphate(1-) in the intracellular. R06558 (EC 2.7.1.156), encoded by DVU1007. KEGG R06558.
- H(+) + ADP + adenosylcobinamide phosphate(1-) + phosphate <-> (R)-1-ammoniopropan-2-yl phosphate(1-) + ATP + adenosylcobyrate in the intracellular. adenosylcobyric acid:(R)-1-aminopropan-2-yl phosphate ligase (EC 6.3.1.10), encoded by DVU2237. KEGG R06529.
- H(+) + adenosylcobinamide + ADP + phosphate <-> (2R)-2-hydroxypropylammonium + ATP + adenosylcobyrate in the intracellular. adenosylcobyric acid:(R)-1-aminopropan-2-ol ligase (ADP-forming) (EC 6.3.1.10), encoded by DVU2237. KEGG R07302.
- H2O + adenosylcobinamide <-> (2R)-2-hydroxypropylammonium + adenosylcobyrate in the intracellular. adenosylcobinamide amidohydrolase (EC 3.5.1.90), encoded by DVU2237. KEGG R05226.
- 2 H(+) + dioxygen + coproporphyrinogen III(4-) <-> 2 CO(2) + 2 H2O + protoporphyrinogen(2-) in the intracellular. Coproporphyrinogen:oxygen oxidoreductase(decarboxylating) (EC 1.3.3.3), encoded by DVU3057. KEGG R03220.
- H(+) + precorrin-8X(7-) <-> hydrogenobyrinate in the intracellular. Precorrin 8X 11,12-methylmutase (EC 5.4.1.2), encoded by DVU3087. KEGG R05177.
- H(+) + alpha-ribazole 5'-phosphate(2-) + nicotinate <-> 5,6-dimethylbenzimidazole + nicotinate beta-D-ribonucleotide in the intracellular. Nicotinate-nucleotide:dimethylbenzimidazole phospho-D-ribosyltransferase (EC 2.4.2.21), encoded by DVU3279. KEGG R04148.

Genes: DVU3057, DVU1811, DVU1568, DVU0734, DVU1890, DVU0856, DVU3168, DVU1461, DVU1693, DVU2552, DVU1463, DVU0650, DVU1365, DVU0646, DVU3170, DVU2748, DVU3087, DVU0405, DVU3086, DVU2037, DVU1403, DVU0816, DVU1007, DVU0914, DVU3279, DVU2237, DVU2749, DVU3169, DVU2750